A KEGG organism pathway
Organism: Bacillus sp. PM8313 (Prokaryotes > Bacteria > Bacilli > Caryophanales)
Projected from a reference pathway through KEGG orthologs, so not all of it need apply to this organism.
Only part of this genome's gene assignments is listed here.

## Genes
- dnaN (K9N56_00010): DNA polymerase III subunit beta [K02338; EC 2.7.7.7]
- dnaX (K9N56_00150): DNA polymerase III subunit gamma/tau [K02343; EC 2.7.7.7]
- recA (K9N56_09635): recombination protein RecA [K03553]
- recN (K9N56_14775): DNA repair protein RecN (Recombination protein N) [K03631]
- recG (K9N56_09090): ATP-dependent DNA helicase RecG [K03655; EC 5.6.2.4]

The pathway described above: Homologous recombination - Bacillus sp. PM8313
KEGG pathway bapm03440
Class: Genetic Information Processing > Replication and repair
